Reactions with no subsystem in an organism or community that the file does not name
Subsystem of HOT1A3_Genbank_annotations_parsed_by_Pathway_Tools_gapfill_model_SEED_model (wosnat/HOT1A3-model), a genome-scale metabolic model of an organism or community that the file does not name. It holds 75 reactions and 54 genes.

reaction | equation | compartment | EC | gene rule | PMID
Glycerophosphodiester phosphodiesterase (Glycerophosphoglycerol) | H2O + Glycerophosphoglycerol -> H+ + Glycerol-3-phosphate + Glycerol | cytosol_0 | 3.1.4.46 | ACZ81_RS02170 or ACZ81_RS05940 | -
Glycerophosphodiester phosphodiesterase (Glycerophosphoserine) | H2O + Glycerophosphoserine <-> L-Serine + H+ + Glycerol-3-phosphate | cytosol_0 | 3.1.4.46 | ACZ81_RS02170 or ACZ81_RS05940 | -
Phosphatidylserine syntase (n-C18:0) | L-Serine + CDP-1,2-dioctadecanoylglycerol -> 2 H+ + phosphatidylserine dioctadecanoyl + CMP | cytosol_0 | 2.7.8.8 | unknown gene | -
Phosphatidylserine decarboxylase (n-C18:0) | 2 H+ + phosphatidylserine dioctadecanoyl -> CO2 + phosphatidylethanolamine dioctadecanoyl | cytosol_0 | 4.1.1.65 | unknown gene | -
GramNegativeBiomass auto biomass | 0.179456 L-Serine + 0.50987 Glycine + 0.00280616 Ca2+ + 0.00280616 Mn2+ + 0.219088 L-Glutamine + 0.135407 GTP + 0.0311453 Phosphatidylglycerol dioctadecanoyl + 35.5403 H2O + 0.00280616 Fe2+ + 0.0177198 dATP + 0.0311453 Stearoylcardiolipin (B. subtilis) + 0.00280616 Heme + 0.127801 L-Methionine + DNA replication + 0.00280616 GSH + 0.00280616 S-Adenosyl-L-methionine + 0.00280616 NAD + RNA transcription + 0.00280616 10-Formyltetrahydrofolate + 0.0250106 Bactoprenyl diphosphate + 0.00280616 5-Methyltetrahydrofolate + 0.00280616 UDP-N-acetylglucosamine + 0.00280616 Calomide + 0.0250106 Peptidoglycan polymer (n subunits) + 0.375389 L-Leucine + 0.0177198 TTP + 40.1102 ATP + 0.0472019 L-Tryptophan + 0.00280616 Putrescine + 0.00280616 K+ + 0.00280616 Tetrahydrofolate + 0.00280616 Zn2+ + 0.00280616 Mg + 0.00280616 FAD + 0.00280616 BIOT + 0.00280616 Menaquinone 8 + 0.00280616 Pyridoxal phosphate + 0.0841036 CTP + 0.120677 L-Tyrosine + 0.246697 L-Arginine + 0.200831 L-Asparagine + 0.0311453 phosphatidylethanolamine dioctadecanoyl + 0.241799 L-Isoleucine + 0.184355 L-Proline + 0.00280616 Sulfate + 0.0761465 L-Cysteine + 0.0908319 UTP + 0.0792636 L-Histidine + 0.00280616 Cu2+ + 0.0143233 dCTP + 0.00280616 fe3 + 0.00280616 Co2+ + 0.00280616 2-Demethylmenaquinone 8 + 0.154519 L-Phenylalanine + 0.200831 L-Aspartate + 0.427934 L-Alanine + 0.0143233 dGTP + 0.00280616 NADP + 0.211073 L-Threonine + 0.00280616 Cl- + 0.0250106 core oligosaccharide lipid A + 0.00280616 Ubiquinone-8 + 0.00280616 CoA + 0.00280616 TPP + 0.219088 L-Glutamate + 0.285438 L-Lysine + Protein biosynthesis + 0.00280616 FMN + 0.352233 L-Valine + 0.00280616 Riboflavin + 0.00280616 Siroheme + 0.00280616 ACP + 0.00280616 Spermidine -> Biomass + 39.9972 Phosphate + 40 H+ + 0.00280616 Cobinamide + 0.00280616 apo-ACP + 0.484604 PPi + 0.00280616 Dimethylbenzimidazole + 40 ADP + 0.0250106 Peptidoglycan polymer (n-1 subunits) | cytosol_0 | - | - | -
Peptidoglycan subunit synthesis | Undecaprenyl-diphospho-N-acetylmuramoyl--N-acetylglucosamine-L-ala-D-glu-meso-2-6-diaminopimeloyl-D-ala-D-ala + Peptidoglycan polymer (n-1 subunits) -> Bactoprenyl diphosphate + Peptidoglycan polymer (n subunits) | cytosol_0 | - | unknown gene | -
5-methyltetrahydropteroyltri-l-glutamate synthesis | NADH + H+ + L-Serine + Tetrahydropteroyltri-L-glutamate -> H2O + Glycine + 5-Methyltetrahydropteroyltri-L-glutamate + NAD | cytosol_0 | - | unknown gene | -
Methyltransferase | 5-Methyltetrahydropteroyltri-L-glutamate + H+ + S-Adenosyl-homocysteine -> S-Adenosyl-L-methionine + Tetrahydropteroyltri-L-glutamate | cytosol_0 | 2.1.1.- | unknown gene | -
Phosphatidylglycerol synthase (n-C18:0) | CDP-1,2-dioctadecanoylglycerol + Glycerol-3-phosphate -> Phosphatidylglycerophosphate dioctadecanoyl + CMP | cytosol_0 | 2.7.8.5 | unknown gene | -
phosphatidylglycerol phosphate phosphatase (n-C18:0) | Phosphatidylglycerophosphate dioctadecanoyl + H2O -> H+ + Phosphatidylglycerol dioctadecanoyl + Phosphate | cytosol_0 | 3.1.3.27 | unknown gene | -
stearoyl-cardiolipin synthase | 2 Phosphatidylglycerol dioctadecanoyl -> Stearoylcardiolipin (B. subtilis) + Glycerol | cytosol_0 | - | unknown gene | -
Lysophospholipase L2 (2-acylglycerophosphotidate, n-C18:0) | Glycerol-3-phosphate + ocdca + 2 H+ -> H2O + 2-octadecanoyl-sn-glycerol 3-phosphate | cytosol_0 | 3.1.1.5 | unknown gene | -
Phospholipase A1 (phosphatidate, n-C18:0) (periplasm) | H+ + 2-octadecanoyl-sn-glycerol 3-phosphate + ocdca -> H2O + 1,2-dioctadecanoyl-sn-glycerol 3-phosphate | cytosol_0 | 3.1.1.32 | unknown gene | -
CDP-diacylglycerol synthetase (n-C18:0) | CTP + 1,2-dioctadecanoyl-sn-glycerol 3-phosphate -> H+ + PPi + CDP-1,2-dioctadecanoylglycerol | cytosol_0 | 2.7.7.41 | unknown gene | -
Peptidylproline cis-trans-isomerase | Peptidylproline (omega=180) <-> Peptidylproline (omega=0) | cytosol_0 | 5.2.1.8 | ACZ81_RS03060 or ACZ81_RS03500 or ACZ81_RS12175 or ACZ81_RS16720 or ACZ81_RS13340 or ACZ81_RS19435 or ACZ81_RS13245 or ACZ81_RS13165 or ACZ81_RS07275 or ACZ81_RS18980 | -
GTP GTP guanylyltransferase | 2 GTP -> 2 PPi + 2 H+ + cdiGMP | cytosol_0 | 2.7.7.65 | ACZ81_RS08950 or ACZ81_RS08335 or ACZ81_RS14075 or ACZ81_RS16790 or ACZ81_RS15310 or ACZ81_RS07770 or ACZ81_RS19585 or ACZ81_RS07845 or ACZ81_RS08790 or ACZ81_RS01885 or ACZ81_RS04760 or ACZ81_RS14870 or ACZ81_RS07065 or ACZ81_RS20900 or ACZ81_RS13955 or ACZ81_RS10740 or ACZ81_RS11985 or ACZ81_RS07430 or ACZ81_RS08615 or ACZ81_RS00800 | -
acyl carrier protein synthase, mitochondrial | H2O + CoA <-> Adenosine 3-5-bisphosphate + 2 H+ + Phosphopantetheine | cytosol_0 | - | ACZ81_RS10120 | -
Adenosine 3 5 bisphosphate 3 phosphohydrolase | H2O + Adenosine 3-5-bisphosphate -> Phosphate + AMP | cytosol_0 | 3.1.3.7 | ACZ81_RS19370 or ACZ81_RS06085 | -
reduced-riboflavin:NADP+ oxidoreductase | NADP + Reduced riboflavin <-> NADPH + 2 H+ + Riboflavin | cytosol_0 | 1.5.1.30, 1.5.1.41 | ACZ81_RS17435 or ACZ81_RS16585 or ACZ81_RS19165 | -
rxn04132 | H2O + 5-Hydroxyisourate -> CO2 + H+ + (R)-Allantoin | cytosol_0 | - | unknown gene | -
methanol hydrogen peroxide oxidoreductase | H2O2 + Methanol <-> 2 H2O + Formaldehyde | cytosol_0 | 1.11.1.21, 1.11.1.6, 1.11.1.7 | ACZ81_RS11995 or ACZ81_RS16920 or ACZ81_RS16130 or ACZ81_RS02015 | -
3-isopropylmalate dehydratase | 2-Isopropylmalate <-> 3-Isopropylmalate | cytosol_0 | 4.2.1.33 | ACZ81_RS04555 or ACZ81_RS04550 | -
3-isopropylmalate dehydrogenase | NAD + 3-Isopropylmalate -> NADH + CO2 + 4MOP | cytosol_0 | 1.1.1.85 | ACZ81_RS04560 | -
L-Histidinol:NAD+ oxidoreductase | H2O + 2 NAD + L-Histidinol <-> 2 NADH + 3 H+ + L-Histidine | cytosol_0 | 1.1.1.23 | ACZ81_RS12710 | -
nucleoside-triphosphatase (XTP) | H2O + XTP -> Phosphate + H+ + XDP | cytosol_0 | 3.6.1.-, 3.6.1.15 | ACZ81_RS19355 | -
Cyanate aminohydrolase | 3 H+ + H2CO3 + Cyanate -> 2 CO2 + NH3 | cytosol_0 | 4.2.1.104 | ACZ81_RS07385 | -
rxn04133 | H2O + 5-Hydroxyisourate -> CO2 + H+ + Allantoin | cytosol_0 | - | unknown gene | -
Acetamide amidohydrolase | H2O + Acetamide -> NH3 + Acetate | cytosol_0 | 3.5.1.4 | ACZ81_RS19175 or ACZ81_RS07900 | -
rxn42230_c0 | 2 ATP + Reduced-Flavoproteins + 2 Cbi(II) <-> 3 H+ + 2 Triphosphate + 2 Adenosyl cobinamide + Oxidized-Flavoproteins | cytosol_0 | 2.5.1.17 | ACZ81_RS08145 | -
adenylate kinase (Inorganic triphosphate) | AMP + Triphosphate -> PPi + ADP | cytosol_0 | - | unknown gene | -
rxn45276_c0 | NAD + L-Threonine <-> NADH + CO2 + Aminoacetone | cytosol_0 | 1.1.1.103 | ACZ81_RS00315 | -
RXN-13329 | NH3 + Glyoxalate -> H2O + Iminoglycine | cytosol_0 | - | unknown gene | -
rxn47493_c0 | NH3 + phosphoribulosylformimino-AICAR-phosphate <-> H2O + H+ + D-erythro-imidazol-glycerol-phosphate + AICAR | cytosol_0 | - | ACZ81_RS12725 or ACZ81_RS12735 | -
enterobactin Fe(III) binding (spontaneous) | Enterobactin + fe3 -> Fe-enterochlin | extracellular_0 | - | unknown gene | -
citrate hydroxymutase | Citrate -> Isocitrate | cytosol_0 | 4.2.1.3 | unknown gene | -
thiazole phosphate synthesis | ATP + L-Cysteine + 1-deoxy-D-xylulose5-phosphate + L-Tyrosine -> PPi + AMP + H2O + 2 H+ + 4-Hydroxy-benzylalcohol + CO2 + L-Alanine + 4-Methyl-5--2-phosphoethyl-thiazole | cytosol_0 | - | unknown gene | -
4-hydroxy-benzyl-alcohol dehydrogenase | NAD + 4-Hydroxy-benzylalcohol -> p-Hydroxybenzaldehyde + NADH + H+ | cytosol_0 | - | unknown gene | -
O-Succinylbenzoyl-CoA 1,4-dihydroxy-2-naphthoate-lyase | Succinylbenzoyl-CoA -> 1-4-Dihydroxy-2-naphthoate + CoA | cytosol_0 | 4.1.3.36 | unknown gene | -
4-amino-2-methyl-5-phosphomethylpyrimidine synthetase | H2O + NAD + AIR -> 2 Formate + NADH + 4-Amino-5-phosphomethyl-2-methylpyrimidine + 4 H+ | cytosol_0 | - | unknown gene | -
TMDSf | 5-10-Methylenetetrahydrofolate + FMNH2 + dUMP -> FMN + dTMP + Tetrahydrofolate + H+ | cytosol_0 | 2.1.1.45 | unknown gene | -
RNA transcription | -> RNA transcription | cytosol_0 | - | unknown gene | -
Protein biosynthesis | -> Protein biosynthesis | cytosol_0 | - | unknown gene | -
DNA replication | -> DNA replication | cytosol_0 | - | unknown gene | -
2-octaprenylphenol hydroxylase | 2 2-Octaprenylphenol + O2 -> 2 2-Octaprenyl-6-hydroxyphenol | cytosol_0 | - | unknown gene | -
riboflavin synthase alpha chain | 4--1-D-Ribitylamino-5-aminouracil + 5-Amino-6--5-phosphoribitylaminouracil -> 2 6-7-Dimethyl-8--1-D-ribityllumazine + Phosphate | cytosol_0 | - | unknown gene | -
LPS heptose kinase I (LPS core synthesis) | ATP + heptosyl-heptosyl-kdo2-lipidA -> ADP + phospho-heptosyl-heptosyl-kdo2-lipidA + 4 H+ | cytosol_0 | - | unknown gene | -
heptosyltransferase III (LPS core synthesis) | phospho-heptosyl-heptosyl-kdo2-lipidA + ADP-L-glycero-D-manno-heptose -> heptosyl-phospho-heptosyl-heptosyl-kdo2-lipidA + ADP | cytosol_0 | - | unknown gene | -
LPS heptose kinase II (LPS core synthesis) | ATP + heptosyl-phospho-heptosyl-heptosyl-kdo2-lipidA -> phospho-heptosyl-phospho-heptosyl-heptosyl-kdo2-lipidA + H+ + ADP | cytosol_0 | - | unknown gene | -
3-deoxy-D-manno-octulosonic acid transferase III (LPS core biosynthesis) | phospho-heptosyl-phospho-heptosyl-heptosyl-kdo2-lipidA + CMP-KDO -> H+ + kdo-phospho-heptosyl-phospho-heptosyl-heptosyl-kdo2-lipidA + CMP | cytosol_0 | - | unknown gene | -
rhamnosyltransferase I (LPS core biosynthesis) | kdo-phospho-heptosyl-phospho-heptosyl-heptosyl-kdo2-lipidA + 4 H+ + dTDP-rhamnose -> dTDP + inner core oligosaccharide lipid A | cytosol_0 | - | unknown gene | -
glucosyltransferase I (LPS core synthesis) | UDP-glucose + inner core oligosaccharide lipid A -> glucosyl-inner core oligosaccharide lipid A + UDP + 4 H+ | cytosol_0 | - | unknown gene | -
galactosyltransferase I (LPS core synthesis) | glucosyl-inner core oligosaccharide lipid A + UDP-glucose -> galactosyl-glucosyl-inner core oligosaccharide lipid A + UDP | cytosol_0 | - | unknown gene | -
glucosyltransferase II (LPS core synthesis) | galactosyl-glucosyl-inner core oligosaccharide lipid A + UDP-glucose -> UDP + glucosyl-galactosyl-glucosyl-inner core oligosaccharide lipid A | cytosol_0 | - | unknown gene | -
glucosyltransferase III (LPS core synthesis) | glucosyl-galactosyl-glucosyl-inner core oligosaccharide lipid A + UDP-glucose -> UDP + glucosyl-glucosyl-galactosyl-glucosyl-inner core oligosaccharide lipid A | cytosol_0 | - | unknown gene | -
heptosyltransferase IV (LPS core synthesis) | ADP-L-glycero-D-manno-heptose + glucosyl-glucosyl-galactosyl-glucosyl-inner core oligosaccharide lipid A -> ADP + core oligosaccharide lipid A | cytosol_0 | - | unknown gene | -
menaquinone biosynthesis protein related | Isochorismate + 2-Oxoglutarate + H+ -> SHCHC + CO2 + Pyruvate | cytosol_0 | 2.5.1.64, 4.1.1.71, 4.1.3.- | unknown gene | -
pyruvate ferredoxin oxidoreductase | Oxidizedferredoxin + Pyruvate + CoA -> CO2 + Acetyl-CoA + H+ + Reducedferredoxin | cytosol_0 | 1.2.7.1 | unknown gene | -
fatty acyl-CoA synthase (n-C8:0CoA), lumped reaction | Acetyl-CoA + 6 NADPH + 3 Malonyl-CoA + 9 H+ -> 3 CoA + Octanoyl-CoA + 3 CO2 + 6 NADP + 3 H2O | cytosol_0 | - | unknown gene | -
b ketoacyl synthetase palmitate n C16 0 | 14 NADPH + Acetyl-CoA + 7 Malonyl-CoA + 20 H+ -> Palmitate + 8 CoA + 14 NADP + 7 CO2 + 6 H2O | cytosol_0 | - | unknown gene | -
fatty acid synthase (n-C18:0) | 2 NADPH + 3 H+ + Malonyl-CoA + Palmitate -> CO2 + 2 NADP + ocdca + H2O + CoA | cytosol_0 | - | unknown gene | -
b-ketoacyl synthetase (n-C14:0) | 6 Malonyl-CoA + 17 H+ + Acetyl-CoA + 12 NADPH -> 7 CoA + 5 H2O + 6 CO2 + Myristic acid + 12 NADP | cytosol_0 | - | unknown gene | -
myristate acyl carrier protein ligase | ATP + ACP + Myristic acid -> H+ + AMP + PPi + Myristoyl-ACP | cytosol_0 | 6.2.1.20 | unknown gene | -
Myristoyl-[acyl-carrier protein] synthase | Myristoyl-ACP + NAD -> Tetradecenoyl-ACP + NADH + 2 H+ | cytosol_0 | - | unknown gene | -
(3R)-3-Hydroxypalmitoyl-[acyl-carrier-protein] hydro-lyase | Tetradecenoyl-ACP + H2O -> HMA | cytosol_0 | - | unknown gene | -
2-Acetolactate pyruvate-lyase (carboxylating) | Pyruvate + 2-Hydroxyethyl-ThPP -> ALCTT + TPP | cytosol_0 | 2.2.1.6 | unknown gene | -
2-octaprenyl-6-methoxyphenol hydroxylase | O2 + 2-Octaprenyl-6-methoxyphenol -> 2-Octaprenyl-6-methoxy-1,4-benzoquinone + H2O | cytosol_0 | - | unknown gene | -
acyl-CoA dehydrogenase (decanoyl-CoA) | NADH + H+ + (2E)-Decenoyl-CoA -> NAD + Decanoyl-CoA | cytosol_0 | - | unknown gene | -
fatty-acyl-CoA synthase (n-C12:0CoA) | Malonyl-CoA + 3 H+ + 2 NADPH + Decanoyl-CoA -> Lauroyl-CoA + H2O + 2 NADP + CO2 + CoA | cytosol_0 | - | unknown gene | -
[Acyl-carrier-protein] acetyltransferase | Lauroyl-CoA + ACP -> CoA + Dodecanoyl-ACP | cytosol_0 | - | unknown gene | -
Biotin synthase | Dethiobiotin + H2S + H2O + ATP + 2 NAD -> 2 NADH + BIOT + 3 H+ + AMP + PPi | cytosol_0 | - | unknown gene | -
2C methyl D erythritol 2 4 cyclodiphosphate dehydratase | NADH + H+ + 2-C-methyl-D-erythritol2-4-cyclodiphosphate -> 1-Hydroxy-2-methyl-2-butenyl 4-diphosphate + NAD + H2O | cytosol_0 | - | unknown gene | -
nitrite Reductase (Menaquinole-8, periplasm) | 3 Menaquinol 8 + 2 H+ + Nitrite -> 3 Menaquinone 8 + NH3 + 2 H2O | cytosol_0 | - | unknown gene | -
acetyl phosphate ammonia thioredoxin disulfide oxidoreductaseglycine forming | NH3 + H2O + Acetylphosphate + trdox -> Glycine + H+ + Phosphate + trdrd | cytosol_0 | 1.21.4.2 | unknown gene | -
AMP sulfite thioredoxin disulfide oxidoreductaseadenosine 5 phosphosulfate forming | trdrd + APS -> Sulfite + AMP + H+ + trdox | cytosol_0 | 1.8.4.10 | unknown gene | -
hydrogen peroxide reductase (thioredoxin) | H2O2 + trdrd -> trdox + 2 H2O | cytosol_0 | 1.11.1.- | unknown gene | -